One subsystem of AGORA2 Bacillus cereus B4264, a genome-scale metabolic model of Bacillus cereus B4264, version 2.01: 4 reactions and 11 genes.

- NAD+ + All-trans-Retinol <=> H+ + NADH + All-trans-Retinal in the cytosol. Retinol Dehydrogenase (All-Trans) (EC 1.1.1.1, 1.1.1.105), encoded by BCB4264_RS11085 or WP_001158672.1 or BCB4264_RS22105 or WP_000645269.1 or WP_000901743.1 or BCB4264_RS13160 or WP_000644548.1 or WP_000438840.1.
- All-trans-Retinol <=> 11-cis-retinol in the cytosol. Retinol Isomerase (11-Cis) (EC 5.2.1.7), encoded by WP_001231038.1.
- Palmitoyl-CoA (n-C16:0CoA) + 11-cis-retinol <=> 11-Cis-Retinyl-Palmitate + CoA in the cytosol. Long-Chain-Alcohol O-Fatty-Acyltransferase (EC 2.3.1.75, 2.3.1.76, 2.3.1.135), encoded by BCB4264_RS27125 or WP_000067215.1.
- Acyl coenzyme A + All-trans-Retinol <=> Retinyl Ester + CoA + H+ in the cytosol. Acyl-CoA:retinol O-acyltransferase, encoded by BCB4264_RS27125 or WP_000067215.1.

Genes: BCB4264_RS27125, WP_000067215.1, BCB4264_RS11085, WP_001158672.1, BCB4264_RS22105, WP_000645269.1, WP_000901743.1, BCB4264_RS13160, WP_000644548.1, WP_000438840.1, WP_001231038.1

Subsystem: Vitamin A metabolism